Cardiolipin Biosynthesis CL(22:5(4Z,7Z,10Z,13Z,16Z)/20:2(11Z,14Z)/20:5(5Z,8Z,11Z,14Z,17Z)/16:1(9Z)) (SMP0247495)

Organism: Homo sapiens
Category: Metabolite Pathway / Metabolic

Summary
Cardiolipin (CL) is an important component of the inner mitochondrial membrane where it constitutes about 20% of the total lipid composition. It is essential for the optimal function of numerous enzymes that are involved in mitochondrial energy metabolism (Wikipedia). Cardiolipin biosynthesis occurs mainly in the mitochondria, but there also exists an alternative synthesis route for CDP-diacylglycerol that takes place in the endoplasmic reticulum. This second route may supplement this pathway. All membrane-localized enzymes are coloured dark green in the image. First, dihydroxyacetone phosphate (or glycerone phosphate) from glycolysis is used by the cytosolic enzyme glycerol-3-phosphate dehydrogenase [NAD(+)] to synthesize sn-glycerol 3-phosphate. Second, the mitochondrial outer membrane enzyme glycerol-3-phosphate acyltransferase esterifies an acyl-group to the sn-1 position of sn-glycerol 3-phosphate to form 1-acyl-sn-glycerol 3-phosphate (lysophosphatidic acid or LPA). Third, the enzyme 1-acyl-sn-glycerol-3-phosphate acyltransferase converts LPA into phosphatidic acid (PA or 1,2-diacyl-sn-glycerol 3-phosphate) by esterifying an acyl-group to the sn-2 position of the glycerol backbone. PA is then transferred to the inner mitochondrial membrane to continue cardiolipin synthesis. Fourth, magnesium-dependent phosphatidate cytidylyltransferase catalyzes the conversion of PA into CDP-diacylglycerol. Fifth, CDP-diacylglycerol--glycerol-3-phosphate 3-phosphatidyltransferase synthesizes phosphatidylglycerophosphate (PGP). Sixth, phosphatidylglycerophosphatase and protein-tyrosine phosphatase dephosphorylates PGP to form phosphatidylglycerol (PG). Last, cardiolipin synthase catalyzes the synthesis of cardiolipin by transferring a phosphatidyl group from a second CDP-diacylglycerol to PG. It requires a divalent metal cation cofactor.

Reactions among these elements
1. Dihydroxyacetone phosphate + NADH => Glycerol 3-phosphate + NAD; enzyme: Glycerol-3-phosphate dehydrogenase [NAD(+)], cytoplasmic (GPD1)
2. Osbondoyl-CoA + Glycerol 3-phosphate => Coenzyme A + LysoPA(22:5(4Z,7Z,10Z,13Z,16Z)/0:0); enzyme: Glycerol-3-phosphate acyltransferase (GPAM)

Proteins
Glycerol-3-phosphate dehydrogenase [NAD(+)], cytoplasmic (GPD1, P21695); 1-Acyl-sn-glycerol-3-phosphate acyltransferase epsilon (AGPAT5, Q9NUQ2); Phosphatidate cytidylyltransferase 2 (CDS2, O95674); CDP-diacylglycerol--glycerol-3-phosphate 3-phosphatidyltransferase, mitochondrial (PGS1, Q32NB8); Phosphatidylglycerophosphatase and protein-tyrosine phosphatase 1 (PTPMT1, Q8WUK0); Cardiolipin synthase (CRLS1, Q9UJA2); Glycerol-3-phosphate acyltransferase

Genes in the diagram
GPAM

Metabolites
Coenzyme A; Cytidine monophosphate; Cytidine triphosphate; Dihydroxyacetone phosphate; Eicosadienoyl-CoA; Glycerol 3-phosphate; Hydrogen Ion; LysoPA(22:5(4Z,7Z,10Z,13Z,16Z)/0:0); NAD; NADH; Osbondoyl-CoA; PA(22:5(4Z,7Z,10Z,13Z,16Z)/20:2(11Z,14Z)); PG(16:0/16:0); Phosphate; Pyrophosphate; Water

References
PMID 16678169, PMID 21173190, PMID 22409430, PMID 16460752, PMID 24549054, PMID 7772607, PMID 14702039, PMID 17974005